One subsystem of SRR9274592.asm1 (Gibbons-Lab/2021_microbiome_course_data), a genome-scale metabolic model of an organism or community that the file does not name: 6 reactions and 5 genes.
The model file names no subsystems; reactions are grouped by the subsystem or pathway that their identifiers have in BiGG, VMH, KEGG or MetaCyc, so a group may be only a fragment of its pathway.

1. ABG4t2
   4-aminobenzoate-glutamate [extracellular space] + H+ [extracellular space] → 4-aminobenzoate-glutamate [cytosol] + H+ [cytosol]
   Genes: k141_148_138

2. CAt6
   Calcium [cytosol] + Sodium [extracellular space] ⇌ Calcium [extracellular space] + Sodium [cytosol]
   Genes: k141_2_25

3. GALt2_3
   Beta D-Galactose [extracellular space] + H+ [extracellular space] → Beta D-Galactose [cytosol] + H+ [cytosol]

4. NAt6
   H+ [extracellular space] + Sodium [extracellular space] → H+ [cytosol] + Sodium [cytosol]
   Genes: k141_148_203 or k141_38_48

5. D sorbitol transport in via proton symport
   H+ [extracellular space] + D-Sorbitol [extracellular space] → H+ [cytosol] + D-Sorbitol [cytosol]

6. Major Facilitator(MFS) TCDB:2.A.1.14.6
   Sodium [extracellular space] + Phosphate [extracellular space] → Sodium [cytosol] + Phosphate [cytosol]
   Genes: k141_61_129

Genes: k141_148_138, k141_2_25, k141_148_203, k141_38_48, k141_61_129

Subsystem: Secondary transporters